Metabolic pathways - Staphylococcus hsinchuensis (part 4 of 4)
KEGG pathway shsi01100
Organism: Staphylococcus hsinchuensis (Prokaryotes > Bacteria > Bacilli > Staphylococcus)
Derived from the reference map by orthology, which does not show that the pathway is active here.
Only part of this genome's gene assignments is listed here.

## Further reactions
Deoxyguanosine <=> dGMP. ATP + Deoxyguanosine <=> ADP + dGMP (R01967, EC 2.7.1.113). Catalysed by deoxyguanosine kinase: QQM35_04475.
Deoxyguanosine <=> Guanine. Deoxyguanosine + Orthophosphate <=> Guanine + 2-Deoxy-D-ribose 1-phosphate (R01969, EC 2.4.2.1). Catalysed by purine-nucleoside phosphorylase: deoD.
Tetrahydrofolate <=> 10-Formyltetrahydrofolate. 10-Formyltetrahydrofolate + H2O <=> Formate + Tetrahydrofolate (R00944, EC 3.5.1.10). Catalysed by formyltetrahydrofolate deformylase: purU (QQM35_10225).
Tetrahydrofolate <=> 10-Formyltetrahydrofolate. L-Methionyl-tRNA + 10-Formyltetrahydrofolate <=> Tetrahydrofolate + N-Formylmethionyl-tRNA (R03940, EC 2.1.2.9). Catalysed by methionyl-tRNA formyltransferase: fmt (QQM35_07345).
Tetrahydrofolate <=> 5,10-Methenyltetrahydrofolate. 5'-Phosphoribosylglycinamide + 5,10-Methenyltetrahydrofolate + H2O <=> 5'-Phosphoribosyl-N-formylglycinamide + Tetrahydrofolate (R04326, EC 2.1.2.2). Catalysed by phosphoribosylglycinamide formyltransferase 1: purN.
Adenosine <=> Adenine. Adenosine + Orthophosphate <=> Adenine + alpha-D-Ribose 1-phosphate (R01561, EC 2.4.2.1). Catalysed by purine-nucleoside phosphorylase: deoD; purine-nucleoside/S-methyl-5'-thioadenosine phosphorylase / adenosine deaminase: pgeF.
dATP <=> dADP. dATP + Pyruvate <=> dADP + Phosphoenolpyruvate (R01138, EC 2.7.1.40). Catalysed by pyruvate kinase: pyk.
Deoxyadenosine <=> Deoxyinosine. Deoxyadenosine + H2O <=> Deoxyinosine + Ammonia (R02556, EC 3.5.4.4). Catalysed by adenosine deaminase: add.
Deoxyadenosine <=> Adenine. Deoxyadenosine + Orthophosphate <=> Adenine + 2-Deoxy-D-ribose 1-phosphate (R02557, EC 2.4.2.1). Catalysed by purine-nucleoside phosphorylase: deoD.
Hypoxanthine <=> Deoxyinosine. Deoxyinosine + Orthophosphate <=> Hypoxanthine + 2-Deoxy-D-ribose 1-phosphate (R02748, EC 2.4.2.1). Catalysed by purine-nucleoside phosphorylase: deoD.
IMP <=> Hypoxanthine. IMP + Diphosphate <=> Hypoxanthine + 5-Phospho-alpha-D-ribose 1-diphosphate (R01132, EC 2.4.2.8). Catalysed by hypoxanthine phosphoribosyltransferase: hpt.
IMP <=> GMP. IMP + Ammonia + NADP+ <=> GMP + NADPH + H+ (R01134, EC 1.7.1.7). Catalysed by GMP reductase: guaC (QQM35_07925).
Dimethylallyl diphosphate <=> tRNA containing 6-isopentenyladenosine. Dimethylallyl diphosphate + tRNA adenine <=> Diphosphate + tRNA containing 6-isopentenyladenosine (R01122, EC 2.5.1.75). Catalysed by tRNA dimethylallyltransferase: miaA (QQM35_07810).
3-Methyl-2-oxobutanoic acid <=> [Dihydrolipoyllysine-residue (2-methylpropanoyl)transferase] S-(2-methylpropanoyl)dihydrolipoyllysine. 3-Methyl-2-oxobutanoic acid + Enzyme N6-(lipoyl)lysine <=> [Dihydrolipoyllysine-residue (2-methylpropanoyl)transferase] S-(2-methylpropanoyl)dihydrolipoyllysine + CO2 (R01701, EC 1.2.4.4). Catalysed by 2-oxoisovalerate dehydrogenase E1 component subunit alpha: QQM35_08720.
2-Oxobutanoate <=> 2-(alpha-Hydroxypropyl)thiamine diphosphate. 2-Oxobutanoate + Thiamin diphosphate <=> 2-(alpha-Hydroxypropyl)thiamine diphosphate + CO2 (R10996, EC 1.2.4.4). Catalysed by 2-oxoisovalerate dehydrogenase E1 component subunit alpha: QQM35_08720.
2-(alpha-Hydroxypropyl)thiamine diphosphate <=> Enzyme N6-(S-propyldihydrolipoyl)lysine. 2-(alpha-Hydroxypropyl)thiamine diphosphate + Enzyme N6-(lipoyl)lysine <=> Enzyme N6-(S-propyldihydrolipoyl)lysine + Thiamin diphosphate (R10997, EC 1.2.4.4). Catalysed by 2-oxoisovalerate dehydrogenase E1 component subunit alpha: QQM35_08720.
(S)-3-Methyl-2-oxopentanoic acid <=> [Dihydrolipoyllysine-residue (2-methylpropanoyl)transferase] S-(2-methylbutanoyl)dihydrolipoyllysine. (S)-3-Methyl-2-oxopentanoic acid + Enzyme N6-(lipoyl)lysine <=> [Dihydrolipoyllysine-residue (2-methylpropanoyl)transferase] S-(2-methylbutanoyl)dihydrolipoyllysine + CO2 (R04225, EC 1.2.4.4). Catalysed by 2-oxoisovalerate dehydrogenase E1 component subunit alpha: QQM35_08720.
D-Fructose 1-phosphate <=> D-Fructose 1,6-bisphosphate. ATP + D-Fructose 1-phosphate <=> ADP + D-Fructose 1,6-bisphosphate (R13203, EC 2.7.1.56). Catalysed by 1-phosphofructokinase: pfkB (QQM35_05165).
alpha-D-Glucose 6-phosphate <=> alpha-D-Glucose. Protein N(pi)-phospho-L-histidine + D-Glucose <=> Protein histidine + alpha-D-Glucose 6-phosphate (R02738, EC 2.7.1.199). Catalysed by sugar PTS system EIIA component: QQM35_08330.
Cytidine <=> Uridine. Cytidine + H2O <=> Uridine + Ammonia (R01878, EC 3.5.4.5). Catalysed by cytidine deaminase: cdd (QQM35_08970).
CMP <=> Cytidine. ATP + Cytidine <=> ADP + CMP (R00513, EC 2.7.1.48). Catalysed by uridine kinase: udk (QQM35_09175).
CMP <=> Cytidine. UTP + Cytidine <=> UDP + CMP (R00516). Catalysed by uridine kinase: udk.
CMP <=> Cytidine. GTP + Cytidine <=> GDP + CMP (R00517, EC 2.7.1.48). Catalysed by uridine kinase: udk.
CMP <=> Cytidine. dATP + Cytidine <=> dADP + CMP (R01548). Catalysed by uridine kinase: udk.
CMP <=> Cytidine. dGTP + Cytidine <=> dGDP + CMP (R02091). Catalysed by uridine kinase: udk.
CMP <=> Cytidine. dCTP + Cytidine <=> dCDP + CMP (R02371). Catalysed by uridine kinase: udk.
CMP <=> Cytidine. dUTP + Cytidine <=> dUDP + CMP (R02372). Catalysed by uridine kinase: udk.
CDP <=> CMP. ATP + CMP <=> ADP + CDP (R00512, EC 2.7.4.25). Catalysed by CMP/dCMP kinase: cmk (QQM35_08570).
dUDP <=> dUMP. ATP + dUMP <=> ADP + dUDP (R02098, EC 2.7.4.9). Catalysed by dTMP kinase: tmk.
dUMP <=> dCMP. dCMP + H2O <=> dUMP + Ammonia (R01663, EC 3.5.4.12). Catalysed by dCMP deaminase: QQM35_09070.
D-Lysine <=> 6-Amino-2-oxohexanoate. D-Lysine + 2-Oxo acid <=> 6-Amino-2-oxohexanoate + D-Amino acid (R02851, EC 2.6.1.21). Catalysed by D-alanine transaminase: dat.
L-Serine <=> Dehydroalanine. L-Serine <=> Dehydroalanine + H2O (R00590, EC 4.3.1.17). Catalysed by L-serine dehydratase: sdaAB, sdaAA.
L-Serine <=> 5,10-Methylenetetrahydromethanopterin. L-Serine + 5,6,7,8-Tetrahydromethanopterin <=> 5,10-Methylenetetrahydromethanopterin + Glycine + H2O (R09099, EC 2.1.2.1). Catalysed by glycine hydroxymethyltransferase: glyA.
Uroporphyrinogen I <=> Coproporphyrinogen I. Uroporphyrinogen I <=> Coproporphyrinogen I + 4 CO2 (R04972, EC 4.1.1.37). Catalysed by uroporphyrinogen decarboxylase: hemE.
Heme <=> Heme O. Heme + H2O + trans,trans-Farnesyl diphosphate <=> Heme O + Diphosphate (R07411, EC 2.5.1.141). Catalysed by heme o synthase: cyoE (QQM35_06920).
Hydroxyproline <=> L-1-Pyrroline-3-hydroxy-5-carboxylate. Hydroxyproline + NAD+ <=> L-1-Pyrroline-3-hydroxy-5-carboxylate + NADH + H+ (R03291, EC 1.5.1.2). Catalysed by pyrroline-5-carboxylate reductase: proC.
Hydroxyproline <=> L-1-Pyrroline-3-hydroxy-5-carboxylate. Hydroxyproline + NADP+ <=> L-1-Pyrroline-3-hydroxy-5-carboxylate + NADPH + H+ (R03293, EC 1.5.1.2). Catalysed by pyrroline-5-carboxylate reductase: proC.
alpha-D-Ribose 1-phosphate <=> D-Ribose 5-phosphate (R01057, EC 5.4.2.7). Catalysed by phosphopentomutase: deoB (QQM35_00375).
UMP <=> Uracil. UMP + Diphosphate <=> Uracil + 5-Phospho-alpha-D-ribose 1-diphosphate (R00966, EC 2.4.2.9). Catalysed by uracil phosphoribosyltransferase: upp (QQM35_00240); pyrimidine operon attenuation protein / uracil phosphoribosyltransferase: pyrR (QQM35_07250).
UMP <=> Uridine. UTP + Uridine <=> UDP + UMP (R00967). Catalysed by uridine kinase: udk.
UMP <=> Uridine. GTP + Uridine <=> GDP + UMP (R00968, EC 2.7.1.48). Catalysed by uridine kinase: udk.
UMP <=> Uridine. ITP + Uridine <=> IDP + UMP (R00970). Catalysed by uridine kinase: udk.
UMP <=> Uridine. dGTP + Uridine <=> dGDP + UMP (R01880). Catalysed by uridine kinase: udk.
UMP <=> Uridine. dTTP + Uridine <=> dTDP + UMP (R02097). Catalysed by uridine kinase: udk.
UMP <=> Uridine. dCTP + Uridine <=> dCDP + UMP (R02327). Catalysed by uridine kinase: udk.
UMP <=> Uridine. dUTP + Uridine <=> dUDP + UMP (R02332). Catalysed by uridine kinase: udk.
Thiamin diphosphate <=> Thiamin monophosphate. Thiamin diphosphate + H2O <=> Thiamin monophosphate + Orthophosphate (R00615, EC 3.6.1.-). Catalysed by ribosome biogenesis GTPase / thiamine phosphate phosphatase: rsgA.
1-Phosphatidyl-D-myo-inositol <=> Inositol 1-phosphate. 1-Phosphatidyl-D-myo-inositol + H2O <=> Inositol 1-phosphate + 1,2-Diacyl-sn-glycerol (R03332, EC 3.1.4.3). Catalysed by phospholipase C: sph (QQM35_03035).
Links Menaquinol and Menaquinone. 2 Menaquinol + Oxygen + n H+ <=> 2 Menaquinone + 2 H2O + n H+ (R09492, EC 7.1.1.5). Catalysed by cytochrome aa3-600 menaquinol oxidase subunit II: qoxA (QQM35_06655); cytochrome aa3-600 menaquinol oxidase subunit III: qoxC (QQM35_06645); cytochrome aa3-600 menaquinol oxidase subunit IV: qoxD (QQM35_06640).
Links Ubiquinol and Ubiquinone. 2 Ubiquinol + Oxygen + 4 H+ <=> 2 Ubiquinone + 2 H2O + 4 H+ (R11325, EC 7.1.1.7). Catalysed by cytochrome bd ubiquinol oxidase subunit I: QQM35_06795.
UDP-N-acetylmuramoyl-L-alanyl-gamma-D-glutamyl-meso-2,6-diaminopimelate <=> UDP-N-acetylmuramoyl-L-alanyl-D-glutamyl-6-carboxy-L-lysyl-D-alanyl-D-alanine. ATP + UDP-N-acetylmuramoyl-L-alanyl-gamma-D-glutamyl-meso-2,6-diaminopimelate + D-Alanyl-D-alanine <=> ADP + Orthophosphate + UDP-N-acetylmuramoyl-L-alanyl-D-glutamyl-6-carboxy-L-lysyl-D-alanyl-D-alanine (R04617, EC 6.3.2.10). Catalysed by UDP-N-acetylmuramoyl-tripeptide--D-alanyl-D-alanine ligase: murF (QQM35_00095).
UDP-N-acetylmuramoyl-L-alanyl-D-glutamyl-6-carboxy-L-lysyl-D-alanyl-D-alanine <=> Undecaprenyl-diphospho-N-acetylmuramoyl-L-alanyl-D-glutamyl-meso-2,6-diaminopimeloyl-D-alanyl-D-alanine. UDP-N-acetylmuramoyl-L-alanyl-D-glutamyl-6-carboxy-L-lysyl-D-alanyl-D-alanine + di-trans,poly-cis-Undecaprenyl phosphate <=> UMP + Undecaprenyl-diphospho-N-acetylmuramoyl-L-alanyl-D-glutamyl-meso-2,6-diaminopimeloyl-D-alanyl-D-alanine (R05630, EC 2.7.8.13). Catalysed by phospho-N-acetylmuramoyl-pentapeptide-transferase: mraY (QQM35_07180).
Nicotinate D-ribonucleoside <=> Nicotinate. Nicotinate D-ribonucleoside + Orthophosphate <=> Nicotinate + alpha-D-Ribose 1-phosphate + H+ (R02295, EC 2.4.2.1). Catalysed by purine-nucleoside phosphorylase: deoD.
dGDP <=> dGTP. dGTP + Pyruvate <=> dGDP + Phosphoenolpyruvate (R01858, EC 2.7.1.40). Catalysed by pyruvate kinase: pyk.
dGDP <=> dGMP. ATP + dGMP <=> ADP + dGDP (R02090, EC 2.7.4.8). Catalysed by guanylate kinase: gmk.
dCDP <=> dCMP. ATP + dCMP <=> ADP + dCDP (R01665, EC 2.7.4.25). Catalysed by CMP/dCMP kinase: cmk.
Links Enzyme N6-(lipoyl)lysine + 4-Methyl-2-oxopentanoate and [Dihydrolipoyllysine-residue (2-methylpropanoyl)transferase] S-(3-methylbutanoyl)dihydrolipoyllysine. 4-Methyl-2-oxopentanoate + Enzyme N6-(lipoyl)lysine <=> [Dihydrolipoyllysine-residue (2-methylpropanoyl)transferase] S-(3-methylbutanoyl)dihydrolipoyllysine + CO2 (R01702, EC 1.2.4.4). Catalysed by 2-oxoisovalerate dehydrogenase E1 component subunit alpha: QQM35_08720.
L-Alanine <=> Pyruvate. L-Alanine + NAD+ + H2O <=> Pyruvate + Ammonia + NADH + H+ (R00396, EC 1.4.1.1). Catalysed by alanine dehydrogenase: ald (QQM35_09665).
D-Arginine <=> 5-Guanidino-2-oxopentanoate. D-Arginine + 2-Oxo acid <=> 5-Guanidino-2-oxopentanoate + D-Amino acid (R02924, EC 2.6.1.21). Catalysed by D-alanine transaminase: dat.
Indole <=> L-Tryptophan. L-Serine + Indole <=> L-Tryptophan + H2O (R00674, EC 4.2.1.20). Catalysed by tryptophan synthase alpha chain: trpA.
Pyridoxamine phosphate <=> Pyridoxamine. ATP + Pyridoxamine <=> ADP + Pyridoxamine phosphate (R02493, EC 2.7.1.35). Catalysed by pyridoxine kinase: thiD.
D-Glucono-1,5-lactone <=> beta-D-Glucose. beta-D-Glucose + NAD+ <=> D-Glucono-1,5-lactone + NADH + H+ (R01520, EC 1.1.1.47). Catalysed by glucose 1-dehydrogenase: QQM35_00870.
D-Glucono-1,5-lactone <=> beta-D-Glucose. beta-D-Glucose + NADP+ <=> D-Glucono-1,5-lactone + NADPH + H+ (R01521, EC 1.1.1.47). Catalysed by glucose 1-dehydrogenase: QQM35_00870.
D-Gluconic acid <=> 6-Phospho-D-gluconate. ATP + D-Gluconic acid <=> ADP + 6-Phospho-D-gluconate (R01737, EC 2.7.1.12). Catalysed by gluconokinase: gntK (QQM35_01800).
O-Phospho-L-serine <=> L-Cysteine. O-Phospho-L-serine + Hydrogen sulfide <=> L-Cysteine + Orthophosphate (R07274, EC 2.5.1.47). Catalysed by cysteine synthase: cysK.
3-Hydroxypimeloyl-CoA <=> 3-Oxopimeloyl-CoA. 3-Hydroxypimeloyl-CoA + NAD+ <=> 3-Oxopimeloyl-CoA + NADH + H+ (R05305, EC 1.1.1.35). Catalysed by 3-hydroxyacyl-CoA dehydrogenase: QQM35_03390.
Molybdoenzyme molybdenum cofactor <=> Guanylyl molybdenum cofactor. Molybdoenzyme molybdenum cofactor + GTP <=> Guanylyl molybdenum cofactor + Diphosphate (R11581, EC 2.7.7.77). Catalysed by molybdenum cofactor guanylyltransferase: mobA (QQM35_00925).
5-Oxoproline <=> L-Glutamate. ATP + 5-Oxoproline + 2 H2O <=> ADP + Orthophosphate + L-Glutamate (R00251, EC 3.5.2.9). Catalysed by 5-oxoprolinase (ATP-hydrolysing) subunit A: pxpA (QQM35_09145).
Propanoate <=> Propanoyl-CoA. ATP + Propanoate + CoA <=> AMP + Diphosphate + Propanoyl-CoA (R00925, EC 6.2.1.1). Catalysed by acetyl-CoA synthetase: QQM35_03525.
Propanoate <=> Propanoyl-CoA. Acetyl-CoA + Propanoate <=> Acetate + Propanoyl-CoA (R00928, EC 2.8.3.1). Catalysed by propionate CoA-transferase: QQM35_03375.
D-Tagatose 6-phosphate <=> D-Tagatose 1,6-bisphosphate. D-Tagatose 6-phosphate + ATP <=> D-Tagatose 1,6-bisphosphate + ADP (R03236, EC 2.7.1.11). Catalysed by 6-phosphofructokinase 1: pfkA.
D-Tagatose 6-phosphate <=> D-Tagatose 1,6-bisphosphate. CTP + D-Tagatose 6-phosphate <=> CDP + D-Tagatose 1,6-bisphosphate (R03237, EC 2.7.1.11). Catalysed by 6-phosphofructokinase 1: pfkA.
D-Tagatose 6-phosphate <=> D-Tagatose 1,6-bisphosphate. UTP + D-Tagatose 6-phosphate <=> UDP + D-Tagatose 1,6-bisphosphate (R03238, EC 2.7.1.11). Catalysed by 6-phosphofructokinase 1: pfkA.
D-Tagatose 6-phosphate <=> D-Tagatose 1,6-bisphosphate. ITP + D-Tagatose 6-phosphate <=> IDP + D-Tagatose 1,6-bisphosphate (R03239, EC 2.7.1.11). Catalysed by 6-phosphofructokinase 1: pfkA.
Glycerone <=> Glycerone phosphate. Phosphoenolpyruvate + Glycerone <=> Pyruvate + Glycerone phosphate (R01012, EC 2.7.1.121). Catalysed by phosphoenolpyruvate---glycerone phosphotransferase subunit DhaK: dhaK (QQM35_04935); phosphoenolpyruvate---glycerone phosphotransferase subunit DhaL: dhaL (QQM35_04940); phosphoenolpyruvate---glycerone phosphotransferase subunit DhaM: dhaM (QQM35_04945).
L-Glutamate 5-semialdehyde <=> L-Glutamate. L-Glutamate 5-semialdehyde + NAD+ + H2O <=> L-Glutamate + NADH + H+ (R00245, EC 1.2.1.88). Catalysed by 1-pyrroline-5-carboxylate dehydrogenase: pruA.
sn-Glycerol 3-phosphate <=> Glycerol. ATP + Glycerol <=> ADP + sn-Glycerol 3-phosphate (R00847, EC 2.7.1.30). Catalysed by glycerol kinase: glpK (QQM35_07795).
sn-Glycerol 3-phosphate <=> 1-Acyl-sn-glycerol 3-phosphate. Acyl phosphate + sn-Glycerol 3-phosphate <=> 1-Acyl-sn-glycerol 3-phosphate + Orthophosphate (R12241, EC 2.3.1.275). Catalysed by acyl phosphate:glycerol-3-phosphate acyltransferase: plsY (QQM35_08010).
Diglucosyldiacylglycerol <=> Glycerophosphoglycoglycerolipid. Phosphatidylglycerol + Diglucosyldiacylglycerol <=> 1,2-Diacyl-sn-glycerol + Glycerophosphoglycoglycerolipid (R05081, EC 2.7.8.20). Catalysed by lipoteichoic acid synthase: ltaS (QQM35_05250).
alpha-Kojibiosyldiacylglycerol <=> Glycerophosphoglycoglycerolipid. Phosphatidylglycerol + alpha-Kojibiosyldiacylglycerol <=> 1,2-Diacyl-sn-glycerol + Glycerophosphoglycoglycerolipid (R10849, EC 2.7.8.20). Catalysed by lipoteichoic acid synthase: ltaS.
N-Acetyl-D-glucosamine 6-phosphate <=> D-Glucosamine 6-phosphate. N-Acetyl-D-glucosamine 6-phosphate + H2O <=> D-Glucosamine 6-phosphate + Acetate (R02059, EC 3.5.1.25). Catalysed by N-acetylglucosamine-6-phosphate deacetylase: nagA (QQM35_05175).
N-Acetyl-D-glucosamine 6-phosphate <=> N-Acetylmuramic acid 6-phosphate. (R)-Lactate + N-Acetyl-D-glucosamine 6-phosphate <=> N-Acetylmuramic acid 6-phosphate + H2O (R08555, EC 4.2.1.126). Catalysed by N-acetylmuramic acid 6-phosphate etherase: murQ (QQM35_01145).
CDP-diacylglycerol <=> Phosphatidylglycerophosphate. CDP-diacylglycerol + sn-Glycerol 3-phosphate <=> CMP + Phosphatidylglycerophosphate (R01801, EC 2.7.8.5). Catalysed by CDP-diacylglycerol---glycerol-3-phosphate 3-phosphatidyltransferase: pgsA (QQM35_07710).
Cardiolipin <=> Phosphatidylglycerol. 2 Phosphatidylglycerol <=> Cardiolipin + Glycerol (R07390, EC 2.7.8.-). Catalysed by cardiolipin synthase A/B: cls (QQM35_00125).
D-Ornithine <=> 5-Amino-2-oxopentanoic acid. D-Ornithine + 2-Oxo acid <=> 5-Amino-2-oxopentanoic acid + D-Amino acid (R02459, EC 2.6.1.21). Catalysed by D-alanine transaminase: dat.
ITP <=> IDP. ATP + IDP <=> ADP + ITP (R00722, EC 2.7.4.6). Catalysed by nucleoside-diphosphate kinase: ndk.
D-Ribose <=> D-Ribose 5-phosphate. ATP + D-Ribose <=> ADP + D-Ribose 5-phosphate (R01051, EC 2.7.1.15). Catalysed by ribokinase: rbsK (QQM35_00400).
2-Oxosuccinamate <=> Oxaloacetate. 2-Oxosuccinamate + H2O <=> Oxaloacetate + Ammonia (R00348, EC 3.5.1.3). Catalysed by omega-amidase: QQM35_10860.
Acyl-[acyl-carrier protein] <=> trans-2,3-Dehydroacyl-[acyl-carrier protein]. Acyl-[acyl-carrier protein] + NADP+ <=> trans-2,3-Dehydroacyl-[acyl-carrier protein] + NADPH + H+ (R01404, EC 1.3.1.10). Catalysed by enoyl-[acyl-carrier protein] reductase I: fabI.
(S)-Lactaldehyde <=> (S)-Lactate. (S)-Lactaldehyde + NAD+ + H2O <=> (S)-Lactate + NADH + H+ (R01446, EC 1.2.1.22). Catalysed by lactaldehyde dehydrogenase / glycolaldehyde dehydrogenase: aldA.
Nicotinamide-beta-riboside <=> Nicotinamide. Nicotinamide-beta-riboside + Orthophosphate <=> Nicotinamide + alpha-D-Ribose 1-phosphate (R02294, EC 2.4.2.1). Catalysed by purine-nucleoside phosphorylase: deoD.
Nicotinamide D-ribonucleotide <=> NAD+. ATP + Nicotinamide D-ribonucleotide <=> Diphosphate + NAD+ (R00137, EC 2.7.7.18). Catalysed by nicotinate-nucleotide adenylyltransferase: nadD.
Deoxycytidine <=> Deoxyuridine. Deoxycytidine + H2O <=> Deoxyuridine + Ammonia (R02485, EC 3.5.4.5). Catalysed by cytidine deaminase: cdd.
Deoxyuridine <=> Uracil. Deoxyuridine + Orthophosphate <=> Uracil + 2-Deoxy-D-ribose 1-phosphate (R02484, EC 2.4.2.1). Catalysed by purine-nucleoside phosphorylase: deoD.
2-Deoxy-D-ribose 1-phosphate <=> 2-Deoxy-D-ribose 5-phosphate (R02749, EC 5.4.2.7). Catalysed by phosphopentomutase: deoB.
2-Deoxy-D-ribose 5-phosphate <=> D-Glyceraldehyde 3-phosphate. 2-Deoxy-D-ribose 5-phosphate <=> D-Glyceraldehyde 3-phosphate + Acetaldehyde (R01066, EC 4.1.2.4). Catalysed by deoxyribose-phosphate aldolase: deoC (QQM35_00385).
2-Deoxy-D-ribose 5-phosphate <=> Deoxyribose. 2-Deoxy-D-ribose 5-phosphate + ADP <=> Deoxyribose + ATP (R02750, EC 2.7.1.15). Catalysed by ribokinase: rbsK.
3-Oxoacyl-[acyl-carrier protein] <=> (3R)-3-Hydroxyacyl-[acyl-carrier protein]. (3R)-3-Hydroxyacyl-[acyl-carrier protein] + NADP+ <=> 3-Oxoacyl-[acyl-carrier protein] + NADPH + H+ (R02767, EC 1.1.1.100). Catalysed by 3-oxoacyl-[acyl-carrier protein] reductase: QQM35_07695.
(3R)-3-Hydroxyacyl-[acyl-carrier protein] <=> trans-2,3-Dehydroacyl-[acyl-carrier protein]. (3R)-3-Hydroxyacyl-[acyl-carrier protein] <=> trans-2,3-Dehydroacyl-[acyl-carrier protein] + H2O (R10208, EC 4.2.1.59). Catalysed by 3-hydroxyacyl-[acyl-carrier-protein] dehydratase: fabZ.
UDP-N-acetylmuramoyl-L-alanine <=> UDP-N-acetylmuramoyl-L-alanyl-D-glutamate. ATP + UDP-N-acetylmuramoyl-L-alanine + D-Glutamate <=> ADP + Orthophosphate + UDP-N-acetylmuramoyl-L-alanyl-D-glutamate (R02783, EC 6.3.2.9). Catalysed by UDP-N-acetylmuramoylalanine--D-glutamate ligase: murD (QQM35_07185).
UDP-N-acetylmuramoyl-L-alanyl-gamma-D-glutamyl-L-lysine <=> UDPMurNAc(oyl-L-Ala-D-gamma-Glu-L-Lys-D-Ala-D-Ala). ATP + UDP-N-acetylmuramoyl-L-alanyl-gamma-D-glutamyl-L-lysine + D-Alanyl-D-alanine <=> ADP + Orthophosphate + UDPMurNAc(oyl-L-Ala-D-gamma-Glu-L-Lys-D-Ala-D-Ala) (R04573, EC 6.3.2.10). Catalysed by UDP-N-acetylmuramoyl-tripeptide--D-alanyl-D-alanine ligase: murF.
UDPMurNAc(oyl-L-Ala-D-gamma-Glu-L-Lys-D-Ala-D-Ala) <=> MurAc(oyl-L-Ala-D-gamma-Glu-L-Lys-D-Ala-D-Ala)-diphospho-undecaprenol. UDPMurNAc(oyl-L-Ala-D-gamma-Glu-L-Lys-D-Ala-D-Ala) + di-trans,poly-cis-Undecaprenyl phosphate <=> UMP + MurAc(oyl-L-Ala-D-gamma-Glu-L-Lys-D-Ala-D-Ala)-diphospho-undecaprenol (R05629, EC 2.7.8.13). Catalysed by phospho-N-acetylmuramoyl-pentapeptide-transferase: mraY.
Undecaprenyl-diphospho-N-acetylmuramoyl-(N-acetylglucosamine)-L-alanyl-gamma-D-glutamyl-L-lysyl-D-alanyl-D-alanine <=> Undecaprenyl-diphospho-N-acetylmuramoyl-(N-acetylglucosamine)-L-alanyl-D-isoglutaminyl-L-lysyl-D-alanyl-D-alanine. ATP + Undecaprenyl-diphospho-N-acetylmuramoyl-(N-acetylglucosamine)-L-alanyl-gamma-D-glutamyl-L-lysyl-D-alanyl-D-alanine + Ammonia <=> ADP + Orthophosphate + Undecaprenyl-diphospho-N-acetylmuramoyl-(N-acetylglucosamine)-L-alanyl-D-isoglutaminyl-L-lysyl-D-alanyl-D-alanine (R05030, EC 6.3.5.13). Catalysed by lipid II isoglutaminyl synthase (glutamine-hydrolysing): QQM35_10615.
Pantetheine <=> Pantetheine 4'-phosphate. ATP + Pantetheine <=> ADP + Pantetheine 4'-phosphate (R02971, EC 2.7.1.33). Catalysed by type II pantothenate kinase: coaW.
UDP-N-acetylmuramoyl-L-alanine <=> UDP-N-acetylmuramate. ATP + UDP-N-acetylmuramate + L-Alanine <=> ADP + Orthophosphate + UDP-N-acetylmuramoyl-L-alanine (R03193, EC 6.3.2.8). Catalysed by UDP-N-acetylmuramate--alanine ligase: murC (QQM35_09825).
Carbamate <=> Carbamoyl phosphate. ATP + Carbamate <=> ADP + Carbamoyl phosphate (R01395, EC 6.3.5.5). Catalysed by carbamoyl-phosphate synthase large subunit: carB.
L-Selenocysteine <=> L-Alanine + Hydrogen selenide. L-Selenocysteine + Reduced acceptor <=> Hydrogen selenide + L-Alanine + Acceptor (R03599, EC 4.4.1.16). Catalysed by cysteine desulfurase / selenocysteine lyase: QQM35_05740.
Glutaminyl-tRNA <=> L-Glutamyl-tRNA(Gln). Glutaminyl-tRNA + L-Glutamate + Orthophosphate + ADP <=> L-Glutamyl-tRNA(Gln) + L-Glutamine + ATP + H2O (R03905, EC 6.3.5.7). Catalysed by aspartyl-tRNA(Asn)/glutamyl-tRNA(Gln) amidotransferase subunit A: gatA (QQM35_10660); aspartyl-tRNA(Asn)/glutamyl-tRNA(Gln) amidotransferase subunit B: gatB (QQM35_10655); aspartyl-tRNA(Asn)/glutamyl-tRNA(Gln) amidotransferase subunit C: gatC (QQM35_10665).
L-Glutamyl-tRNA(Gln) <=> L-Glutamate. ATP + L-Glutamate + tRNA(Gln) <=> AMP + Diphosphate + L-Glutamyl-tRNA(Gln) (R03651, EC 6.1.1.24). Catalysed by nondiscriminating glutamyl-tRNA synthetase: gltX.
O-1-Alk-1-enyl-2-acyl-sn-glycero-3-phosphoethanolamine <=> 1-Alkenyl-2-acylglycerol. O-1-Alk-1-enyl-2-acyl-sn-glycero-3-phosphoethanolamine + H2O <=> 1-Alkenyl-2-acylglycerol + Ethanolamine phosphate (R07381, EC 3.1.4.3). Catalysed by phospholipase C: sph.
Selenohomocysteine <=> L-Selenomethionine. Selenohomocysteine + 5-Methyltetrahydropteroyltri-L-glutamate <=> L-Selenomethionine + Tetrahydropteroyltri-L-glutamate (R09365, EC 2.1.1.14). Catalysed by 5-methyltetrahydropteroyltriglutamate--homocysteine methyltransferase: metE.
L-Selenomethionine <=> Selenomethionyl-tRNA(Met). ATP + L-Selenomethionine + tRNA(Met) <=> AMP + Diphosphate + Selenomethionyl-tRNA(Met) (R04773, EC 6.1.1.10). Catalysed by methionyl-tRNA synthetase: metG (QQM35_03945).
scyllo-Inositol <=> 2,4,6/3,5-Pentahydroxycyclohexanone. scyllo-Inositol + NADP+ <=> 2,4,6/3,5-Pentahydroxycyclohexanone + NADPH + H+ (R09954, EC 1.1.1.-). Catalysed by scyllo-inositol 2-dehydrogenase (NADP+): QQM35_02275.
Acyl-[acyl-carrier protein] <=> Acyl phosphate. Acyl-[acyl-carrier protein] + Orthophosphate <=> Acyl phosphate + Acyl-carrier protein (R12240, EC 2.3.1.274). Catalysed by phosphate acyltransferase: plsX (QQM35_07425).
Acyl-[acyl-carrier protein] + Malonyl-[acyl-carrier protein] <=> 3-Oxoacyl-[acyl-carrier protein] + CO2 + Acyl-carrier protein (R02768, EC 2.3.1.179). Catalysed by 3-oxoacyl-[acyl-carrier-protein] synthase II: fabF.

## Other genes on the map
atpB (QQM35_00225): F-type H+-transporting ATPase subunit a [K02108]
QQM35_00215: F0F1 ATP synthase subunit B [K02109]
atpE (QQM35_00220): F-type H+-transporting ATPase subunit c [K02110]
atpA (QQM35_00205): F-type H+/Na+-transporting ATPase subunit alpha [K02111; EC 7.1.2.2, 7.2.2.1]
atpD (QQM35_00195): F-type H+/Na+-transporting ATPase subunit beta [K02112; EC 7.1.2.2, 7.2.2.1]
QQM35_00190: F0F1 ATP synthase subunit epsilon [K02114]
atpG (QQM35_00200): F-type H+-transporting ATPase subunit gamma [K02115]
nagB (QQM35_04580): glucosamine-6-phosphate deaminase [K02564; EC 3.5.99.6]
sgtB (QQM35_10535): monofunctional glycosyltransferase [K04478; EC 2.4.99.28]
QQM35_03040: M15 family metallopeptidase [K07260; EC 3.4.17.14]

## Modules complete in this genome
Valine/isoleucine biosynthesis, pyruvate => valine / 2-oxobutanoate => isoleucine (M00019)
Cysteine biosynthesis, serine => cysteine (M00021)
Shikimate pathway, phosphoenolpyruvate + erythrose-4P => chorismate (M00022)
Tryptophan biosynthesis, chorismate => tryptophan (M00023)
Riboflavin biosynthesis, plants and bacteria, GTP => riboflavin/FMN/FAD (M00125)
De novo purine biosynthesis, PRPP + glutamine => IMP (M00048)
Adenine ribonucleotide biosynthesis, IMP => ADP,ATP (M00049)
Guanine ribonucleotide biosynthesis, IMP => GDP,GTP (M00050)
Deoxyribonucleotide biosynthesis, ADP/GDP/CDP/UDP => dATP/dGTP/dCTP/dUTP (M00053)
beta-Oxidation, acyl-CoA synthesis (M00086)
Formaldehyde assimilation, ribulose monophosphate pathway (M00345)
Histidine degradation, histidine => N-formiminoglutamate => glutamate (M00045)
Citrate cycle, first carbon oxidation, oxaloacetate => 2-oxoglutarate (M00010)
Citrate cycle, second carbon oxidation, 2-oxoglutarate => oxaloacetate (M00011)
Glycolysis, core module involving three-carbon compounds (M00002)
Gluconeogenesis, oxaloacetate => fructose-6P (M00003)
Pentose phosphate pathway, oxidative phase, glucose-6P => ribulose-5P (M00006)
Glycolysis (Embden-Meyerhof pathway), glucose => pyruvate (M00001)
Menaquinone biosynthesis, chorismate (+ polyprenyl-PP) => menaquinol (M00116)
Pentose phosphate pathway, non-oxidative phase, fructose-6P => ribose-5P (M00007)
Coenzyme A biosynthesis, pantothenate => CoA (M00120)
Assimilatory sulfate reduction, sulfate => H2S (M00176)
UDP-Glc biosynthesis, Glc => UDP-Glc (M00549)
Betaine biosynthesis, choline => betaine (M00555)
Cytochrome aa3-600 menaquinol oxidase (M00416)
Isoleucine biosynthesis, threonine => 2-oxobutanoate => isoleucine (M00570)
F-type ATPase, prokaryotes and chloroplasts (M00157)
Phosphate acetyltransferase-acetate kinase pathway, acetyl-CoA => acetate (M00579)
Pentose phosphate pathway, archaea, fructose-6P => ribose-5P (M00580)
Leucine biosynthesis, 2-oxoisovalerate => 2-oxoisocaproate (M00432)
Fatty acid biosynthesis, elongation (M00083)
Lipoic acid biosynthesis, animals and bacteria, octanoyl-ACP => dihydrolipoyl-H => dihydrolipoyl-E2 (M00883)
Proline metabolism (M00972)
UDP-GlcNAc biosynthesis, prokaryotes, Fru-6P => UDP-GlcNAc (M00909)
Pyridoxal phosphate biosynthesis, R5P + glyceraldehyde-3P + glutamine => pyridoxal-P (M00916)
Thiamine salvage pathway, HMP/HET => TMP (M00899)
UDP-MurNAc biosynthesis, Fru-6P => UDP-MurNAc (M00995)
PreQ1 biosynthesis, GTP => 7-Aminomethyl-7-deazaguanine (M00988)
